enterocyte_VMH (Anna-cell/mimeco): Cofactor and Prosthetic Group Biosynthesis
Organism: Homo sapiens
25 reactions and 21 genes.
The model file names no subsystems; reactions are grouped by the subsystem or pathway that their identifiers have in BiGG, VMH, KEGG or MetaCyc, so a group may be only a fragment of its pathway.

- H+ + NADPH + 7,8-Dihydrofolate <=> NADP+ + 5,6,7,8-Tetrahydrofolate in the cytosol. dihydrofolate reductase (EC 1.5.1.3), encoded by DHFR.
- ATP(4-) + Dephospho-CoA => H+ + CoA + ADP in the cytosol. dephospho-CoA kinase (EC 2.7.1.24), encoded by COASY.
- L-glutamate(1-) + ATP(4-) + L-cysteine => H+ + ADP + phosphate + gamma-L-Glutamyl-L-cysteine in the cytosol. gamma-glutamylcysteine synthetase (EC 6.3.2.2), encoded by GCLC and GCLM.
- ATP(4-) + Glycine + gamma-L-Glutamyl-L-cysteine => H+ + ADP + phosphate + Reduced glutathione in the cytosol. glutathione synthetase (EC 6.3.2.3), encoded by GSS.
- Isopentenyl diphosphate <=> Dimethylallyl diphosphate in the cytosol. isopentenyl-diphosphate D-isomerase (EC 5.3.3.2), no gene assigned.
- Dimethylallyl diphosphate + Isopentenyl diphosphate => Diphosphate + Geranyl diphosphate in the cytosol. dimethylallyltranstransferase (EC 2.5.1.1), encoded by GGPS1.
- Isopentenyl diphosphate + Geranyl diphosphate => Diphosphate + Farnesyl diphosphate in the cytosol. geranyltranstransferase (EC 2.5.1.10), encoded by GGPS1.
- NAD+ + ATP(4-) => H+ + NADP+ + ADP in the cytosol. NAD kinase (EC 2.7.1.23), encoded by NADK.
- H2O + NAD+ => H+ + ADPribose + Nicotinamide in the cytosol. NAD nucleosidase (EC 3.2.2.5, 3.2.2.6, 3.5.1.-), no gene assigned.
- ATP(4-) + (R)-Pantothenate => H+ + ADP + D-4'-Phosphopantothenate in the cytosol. pantothenate kinase (EC 2.7.1.33), encoded by PANK3 or PANK2 or PANK1 or PANK1 or PANK2 or PANK1 or PANK2 or PANK2 or PANK4.
- 2 5-Amino-4-oxopentanoate => H+ + 2 H2O + Porphobilinogen in the cytosol. porphobilinogen synthase (EC 4.2.1.24), encoded by ALAD or ALAD.
- H2O + 4 Porphobilinogen => 4 Ammonium + Hydroxymethylbilane in the cytosol. hydroxymethylbilane synthase (EC 2.5.1.61, 4.3.1.8), encoded by HMBS.
- Hydroxymethylbilane => H2O + Uroporphyrinogen III in the cytosol. uroporphyrinogen-III synthase (EC 4.2.1.75), encoded by UROS.
- 4 H+ + Uroporphyrinogen III => 4 CO2 + Coproporphyrinogen III in the cytosol. uroporphyrinogen decarboxylase (uroporphyrinogen III) (EC 4.1.1.37), encoded by UROD.
- 2 H+ + O2 + Coproporphyrinogen III => 2 H2O + 2 CO2 + Protoporphyrinogen IX in the cytosol. coproporphyrinogen oxidase (O2 required) (EC 1.3.3.3), encoded by CPOX.
- H+ + N-((R)-4-Phosphopantothenoyl)-L-cysteine => CO2 + Pantetheine 4'-phosphate in the cytosol. phosphopantothenoylcysteine decarboxylase (EC 4.1.1.36), encoded by PPCDC.
- ATP(4-) + Riboflavin => H+ + ADP + FMN in the cytosol. riboflavin kinase (EC 2.7.1.26), encoded by RFK.
- H+ + ATP(4-) + FMN => Diphosphate + FAD in the cytosol. FMN adenylyltransferase (EC 2.7.7.2), encoded by FLAD1 or FLAD1.
- H2O + Thiamine diphosphate => H+ + phosphate + Thiamin monophosphate in the cytosol. thiamin pyrophosphatase (EC 3.6.1, 3.6.1.-, 3.6.1.15), no gene assigned.
- H2O + Pyridoxamine 5'-phosphate => phosphate + Pyridoxamine in the cytosol. hypothetical enyme (EC 3.1.3.74), encoded by PDXP.
- ATP(4-) + Pyridoxamine => H+ + ADP + Pyridoxamine 5'-phosphate in the cytosol. pyridoxamine kinase (EC 2.7.1.35), encoded by PDXK.
- H2O + Pyridoxine 5'-phosphate => phosphate + Pyridoxine in the cytosol. Pyridoxine 5-phosphate phosphatase (EC 3.1.3.74), encoded by PDXP.
- ATP(4-) + Pyridoxine => H+ + ADP + Pyridoxine 5'-phosphate in the cytosol. pyridoxine kinase (EC 2.7.1.35), encoded by PDXK.
- ATP(4-) + Pyridoxal => H+ + ADP + Pyridoxal 5'-phosphate in the cytosol. pyridoxal kinase (EC 2.7.1.35), encoded by PDXK.
- H2O + Pyridoxal 5'-phosphate => phosphate + Pyridoxal in the cytosol. Pyridoxal 5-phosphate phosphatase (EC 3.1.3.74), encoded by PDXP.